Glyoxylate and dicarboxylate metabolism in Liberibacter crescens BT-1
Subsystem of KBase model GCF_000325745.1, a genome-scale metabolic model of Liberibacter crescens BT-1. It holds 5 reactions and 1 gene.
The model file names no subsystems; reactions are grouped by the subsystem or pathway that their identifiers have in BiGG, VMH, KEGG or MetaCyc, so a group may be only a fragment of its pathway.

1. glycolaldehyde:NAD+ oxidoreductase (rxn00979_c0), EC 1.2.1.21
   H2O + NAD + Glycolaldehyde → NADH + 2 H+ + Glycolate  (cytosol)
   KEGG R01333

2. Glycolate:oxygen 2-oxidoreductase (rxn00333_c0), EC 1.1.3.15
   O2 + Glycolate → H2O2 + Glyoxalate  (cytosol)
   KEGG R00475

3. aldehyde dehydrogenase (glyoxylate, NAD) (rxn05734_c0)
   H2O + NAD + Glyoxalate ⇌ NADH + 2 H+ + Oxalate  (cytosol)
   Genes: B488_RS04015

4. glycine synthase (rxn00908_c0), EC 1.4.4.2, 1.8.1.4, 2.1.2.10
   NADH + CO2 + NH3 + 5-10-Methylenetetrahydrofolate → NAD + Glycine + Tetrahydrofolate  (cytosol)
   KEGG R01221

5. Formate:NAD+ oxidoreductase (rxn00371_c0), EC 1.17.1.9, 1.2.1.2
   NAD + Formate → NADH + CO2  (cytosol)
   KEGG R00519